One subsystem of AGORA2 Parabacteroides merdae ATCC 43184, a genome-scale metabolic model of Parabacteroides merdae ATCC 43184, version 2.01: 12 reactions.
Reactions are grouped by the subsystem they have in other AGORA2 strains.

1. R-6-Hydroxywarfarin Glucuronate diffusion extracellular to periplasm
   R-6-Hydroxywarfarin Glucuronate [extracellular] <-> R-6-Hydroxywarfarin Glucuronate [periplasm]

2. Glucuronate transport in via proton symport R-6-Hydroxywarfarin Glucuronate, periplasmatic
   R-6-Hydroxywarfarin Glucuronate [periplasm] + proton [periplasm] -> R-6-Hydroxywarfarin Glucuronate [cytoplasm] + proton [cytoplasm]

3. beta-glucuronidase reaction product export R-6-Hydroxywarfarin, periplasmatic
   R-6-Hydroxywarfarin [cytoplasm] -> R-6-Hydroxywarfarin [periplasm]

4. R-6-Hydroxywarfarin diffusion extracellular to periplasm
   R-6-Hydroxywarfarin [extracellular] <-> R-6-Hydroxywarfarin [periplasm]

5. R-7-Hydroxy Warfarin Glucuronate diffusion extracellular to periplasm
   R-7-Hydroxy Warfarin Glucuronate [extracellular] <-> R-7-Hydroxy Warfarin Glucuronate [periplasm]

6. Glucuronate transport in via proton symport R-7-Hydroxy Warfarin Glucuronate, periplasmatic
   R-7-Hydroxy Warfarin Glucuronate [periplasm] + proton [periplasm] -> R-7-Hydroxy Warfarin Glucuronate [cytoplasm] + proton [cytoplasm]

7. beta-glucuronidase reaction product export R-7-Hydroxywarfarin, periplasmatic
   R-7-Hydroxywarfarin [cytoplasm] -> R-7-Hydroxywarfarin [periplasm]

8. R-7-Hydroxywarfarin diffusion extracellular to periplasm
   R-7-Hydroxywarfarin [extracellular] <-> R-7-Hydroxywarfarin [periplasm]

9. R-8-Hydroxywarfarin Glucuronate diffusion extracellular to periplasm
   R-8-Hydroxywarfarin Glucuronate [extracellular] <-> R-8-Hydroxywarfarin Glucuronate [periplasm]

10. Glucuronate transport in via proton symport R-8-Hydroxywarfarin Glucuronate, periplasmatic
   R-8-Hydroxywarfarin Glucuronate [periplasm] + proton [periplasm] -> R-8-Hydroxywarfarin Glucuronate [cytoplasm] + proton [cytoplasm]

11. beta-glucuronidase reaction product export R-8-Hydroxywarfarin, periplasmatic
   R-8-Hydroxywarfarin [cytoplasm] -> R-8-Hydroxywarfarin [periplasm]

12. R-8-Hydroxywarfarin diffusion extracellular to periplasm
   R-8-Hydroxywarfarin [extracellular] <-> R-8-Hydroxywarfarin [periplasm]

Subsystem: Transport